AGORA2 Klebsiella pneumoniae subsp pneumoniae KPNIH5: Vitamin A metabolism
Organism: Klebsiella pneumoniae subsp pneumoniae KPNIH5
6 reactions and 20 genes.
Reactions are grouped by the subsystem they have in other AGORA2 strains.

reaction | equation | compartment | EC | gene rule | PMID
Retinol Dehydrogenase (All-Trans) | NAD+ + All-trans-Retinol <=> H+ + NADH + All-trans-Retinal | cytoplasm | 1.1.1.1, 1.1.1.105 | WP_004151585.1 or KPNIH5_RS16390 or KPNIH5_RS21185 or WP_002886990.1 or WP_002901714.1 or KPNIH5_RS03325 or WP_002901258.1 or WP_004151164.1 or KPNIH5_RS0128715 or WP_004151427.1 or KPNIH5_RS13930 or WP_002904422.1 or KPNIH5_RS05985 or KPNIH5_RS17800 | -
Retinal Dehydrogenase | H2O + NAD+ + All-trans-Retinal => 2 H+ + NADH + all-trans-retinoate | cytoplasm | 1.2.1.36 | WP_004151587.1 or KPNIH5_RS18320 | -
Retinol Isomerase (11-Cis) | All-trans-Retinol <=> 11-cis-retinol | cytoplasm | 5.2.1.7 | WP_002922909.1 | -
Long-Chain-Alcohol O-Fatty-Acyltransferase | Palmitoyl-CoA (n-C16:0CoA) + 11-cis-retinol <=> 11-Cis-Retinyl-Palmitate + CoA | cytoplasm | 2.3.1.75, 2.3.1.76, 2.3.1.135 | WP_002913722.1 or KPNIH5_RS25290 or WP_002913196.1 | -
Acyl-CoA:retinol O-acyltransferase | Acyl coenzyme A + All-trans-Retinol <=> Retinyl Ester + CoA + H+ | cytoplasm | - | KPNIH5_RS25290 or WP_002913722.1 or WP_002913196.1 | -
retinal:NAD+ oxidoreductase | 9-cis-Retinal + H2O + NAD+ <=> 9-cis-retinoate + 2 H+ + NADH | cytoplasm | - | WP_004151587.1 or KPNIH5_RS18320 | -